Pathway: Sphingolipid metabolism - Streptococcus pyogenes M1 476 (serotype M1)
KEGG pathway spym00600
Organism: Streptococcus pyogenes M1 476 (serotype M1) (Prokaryotes > Bacteria > Bacilli > Streptococcus)
Projected from a reference pathway through KEGG orthologs, so not all of it need apply to this organism.
Only part of this genome's gene assignments is listed here.
Class: Metabolism > Lipid metabolism

[Reactions]
* Lactosylceramide => Glucosylceramide. Lactosylceramide + H2O <=> Glucosylceramide + D-Galactose (R03355, EC 3.2.1.23). Catalysed by beta-galactosidase: lacZ (M1GAS476_1371).
